Caprolactam degradation in Intrasporangium calvum (strain ATCC 23552 / DSM 43043 / JCM 3097 / NBRC 12989 / 7 KIP)
Subsystem of Path2Models BMID000000140455, a genome-scale metabolic model of Intrasporangium calvum (strain ATCC 23552 / DSM 43043 / JCM 3097 / NBRC 12989 / 7 KIP). It holds 3 reactions and 6 genes.
The model assigns no subsystems; reactions are grouped by the KEGG pathway of their KEGG reaction, so a group may be only a fragment of its pathway. Arrows are two-way because the pipeline did not curate directions.

reaction | equation | compartment | EC | gene rule | PMID
(3S)-3-hydroxyacyl-CoA hydro-lyase | H2O + 2,3-didehydroadipoyl-CoA <-> 3-hydroxyadipyl-CoA | intracellular | 4.2.1.17 | Intca_0259 or Intca_1618 | -
(S)-3-hydroxyacyl-CoA:NAD+ oxidoreductase | H(+) + NADH(2-) + 3-oxoadipyl-CoA(5-) <-> 3-hydroxyadipyl-CoA + NAD(+) | intracellular | 1.1.1.157, 1.1.1.35 | Intca_0237 or Intca_2421 or MetaCyc_GH9U_1951_MONOMER | -
6-oxohexanoate:NADP oxidoreductase | H2O + NADP(+) + 6-oxohexanoate <-> 2 H(+) + adipate(2-) + NADPH | intracellular | 1.2.1.4, 1.2.1.63 | Intca_3185 | -

Genes: Intca_0259, Intca_1618, Intca_0237, Intca_2421, MetaCyc_GH9U_1951_MONOMER, Intca_3185